One subsystem of Lactobacillus fermentum strain 779_LFER (Tjmoutinho/Lactobacillus), a genome-scale metabolic model of Limosilactobacillus fermentum: 20 reactions and 33 genes.
The model file names no subsystems; reactions are grouped by the subsystem or pathway that their identifiers have in BiGG, VMH, KEGG or MetaCyc, so a group may be only a fragment of its pathway.

reaction | equation | compartment | EC | gene rule | PMID
ITP:oxaloacetate carboxy-lyase (adding ITP; phosphoenolpyruvate-forming) | Oxaloacetate + ITP <-> CO2 + Phosphoenolpyruvate + IDP | cytosol | 4.1.1.32 | 1613__SBML_DOT)SBML_DOT__peg_._1369 | -
ATP:pyruvate 2-O-phosphotransferase | ATP + Pyruvate <-> ADP + Phosphoenolpyruvate + H+ | cytosol | 2.7.1.40 | 1613__SBML_DOT)SBML_DOT__peg_._18 | -
2-phospho-D-glycerate hydro-lyase (phosphoenolpyruvate-forming) | 2-Phospho-D-glycerate <-> H2O + Phosphoenolpyruvate | cytosol | 4.2.1.11 | 1613__SBML_DOT)SBML_DOT__peg_._945 or 1613__SBML_DOT)SBML_DOT__peg_._130 | -
Salicin 6-phosphate glucohydrolase | H2O + Salicin-6P -> beta-D-Glucose 6-phosphate + Saligenin | cytosol | 3.2.1.86 | 1613__SBML_DOT)SBML_DOT__peg_._846 or 1613__SBML_DOT)SBML_DOT__peg_._846 | -
beta-D-Glucose 6-phosphate ketol-isomerase | beta-D-Glucose 6-phosphate <-> D-fructose-6-phosphate | cytosol | 5.3.1.9 | 1613__SBML_DOT)SBML_DOT__peg_._1961 or 1613__SBML_DOT)SBML_DOT__peg_._1975 or 1613__SBML_DOT)SBML_DOT__peg_._203 or 1613__SBML_DOT)SBML_DOT__peg_._644 or 1613__SBML_DOT)SBML_DOT__peg_._969 | -
ATP:beta-D-glucose 6-phosphotransferase | ATP + beta-D-Glucose <-> ADP + H+ + beta-D-Glucose 6-phosphate | cytosol | 2.7.1.1, 2.7.1.2 | 1613__SBML_DOT)SBML_DOT__peg_._1849 | -
alpha-D-Glucose 6-phosphate ketol-isomerase | D-glucose-6-phosphate <-> beta-D-Glucose 6-phosphate | cytosol | 5.1.3.15, 5.3.1.9 | 1613__SBML_DOT)SBML_DOT__peg_._1961 or 1613__SBML_DOT)SBML_DOT__peg_._1975 or 1613__SBML_DOT)SBML_DOT__peg_._203 or 1613__SBML_DOT)SBML_DOT__peg_._644 or 1613__SBML_DOT)SBML_DOT__peg_._969 | -
D-Glyceraldehyde-3-phosphate:NAD+ oxidoreductase(phosphorylating) | NAD + Phosphate + Glyceraldehyde3-phosphate <-> NADH + H+ + 1,3-Bisphospho-D-glycerate | cytosol | 1.2.1.12, 1.2.1.59 | 1613__SBML_DOT)SBML_DOT__peg_._942 | -
ATP:3-phospho-D-glycerate 1-phosphotransferase | ATP + 3-Phosphoglycerate <-> ADP + 1,3-Bisphospho-D-glycerate | cytosol | 2.7.2.3 | 1613__SBML_DOT)SBML_DOT__peg_._943 | -
GTP:oxaloacetate carboxy-lyase (adding GTP;phosphoenolpyruvate-forming) | Oxaloacetate + GTP -> CO2 + GDP + Phosphoenolpyruvate | cytosol | 4.1.1.32 | 1613__SBML_DOT)SBML_DOT__peg_._1369 | -
(S)-Lactate:NAD+ oxidoreductase | NAD + L-Lactate <-> NADH + Pyruvate + H+ | cytosol | 1.1.1.27 | (1613__SBML_DOT)SBML_DOT__peg_._1551 or 1613__SBML_DOT)SBML_DOT__peg_._760 or 1613__SBML_DOT)SBML_DOT__peg_._772) or (1613__SBML_DOT)SBML_DOT__peg_._1551 or 1613__SBML_DOT)SBML_DOT__peg_._760 or 1613__SBML_DOT)SBML_DOT__peg_._772) | -
pyruvate:thiamin diphosphate acetaldehydetransferase (decarboxylating) | Pyruvate + TPP + H+ -> CO2 + 2-Hydroxyethyl-ThPP | cytosol | 1.2.4.1, 2.2.1.6, 4.1.1.1 | 1613__SBML_DOT)SBML_DOT__peg_._1398 and 1613__SBML_DOT)SBML_DOT__peg_._1399 | -
2-(alpha-Hydroxyethyl)thiamine diphosphate:lipoamide | Lipoamide + 2-Hydroxyethyl-ThPP <-> TPP + S-Acetyldihydrolipoamide | cytosol | 1.2.4.1 | 1613__SBML_DOT)SBML_DOT__peg_._1398 and 1613__SBML_DOT)SBML_DOT__peg_._1399 | -
acetyl-CoA:enzyme N6-(dihydrolipoyl)lysine S-acetyltransferase | Acetyl-CoA + Dihydrolipoamide <-> CoA + S-Acetyldihydrolipoamide | cytosol | 2.3.1.12 | 1613__SBML_DOT)SBML_DOT__peg_._1397 | -
D-glyceraldehyde-3-phosphate aldose-ketose-isomerase | Glyceraldehyde3-phosphate <-> Glycerone-phosphate | cytosol | 5.3.1.1 | 1613__SBML_DOT)SBML_DOT__peg_._1966 or 1613__SBML_DOT)SBML_DOT__peg_._944 | -
Arbutin 6-phosphate glucohydrolase | H2O + Arbutin-6P -> Quinol + beta-D-Glucose 6-phosphate | cytosol | 3.2.1.86 | 1613__SBML_DOT)SBML_DOT__peg_._846 or 1613__SBML_DOT)SBML_DOT__peg_._846 | -
2-Phospho-D-glycerate 2,3-phosphomutase | 2-Phospho-D-glycerate <-> 3-Phosphoglycerate | cytosol | 5.4.2.1, 5.4.2.11, 5.4.2.12 | 1613__SBML_DOT)SBML_DOT__peg_._1348 or 1613__SBML_DOT)SBML_DOT__peg_._1431 or 1613__SBML_DOT)SBML_DOT__peg_._509 | -
Ethanol:NAD+ oxidoreductase | NAD + Ethanol <-> NADH + H+ + Acetaldehyde | cytosol | 1.1.1.1, 1.1.1.71 | (1613__SBML_DOT)SBML_DOT__peg_._1245 or 1613__SBML_DOT)SBML_DOT__peg_._1772 or 1613__SBML_DOT)SBML_DOT__peg_._719 or 1613__SBML_DOT)SBML_DOT__peg_._744 or 1613__SBML_DOT)SBML_DOT__peg_._796) or (1613__SBML_DOT)SBML_DOT__peg_._1245 or 1613__SBML_DOT)SBML_DOT__peg_._1772 or 1613__SBML_DOT)SBML_DOT__peg_._719 or 1613__SBML_DOT)SBML_DOT__peg_._744 or 1613__SBML_DOT)SBML_DOT__peg_._796) | -
alpha-D-Glucose 1-phosphate 1,6-phosphomutase | Glucose-1-phosphate <-> D-glucose-6-phosphate | cytosol | 5.4.2.2, 5.4.2.5 | 1613__SBML_DOT)SBML_DOT__peg_._770 or 1613__SBML_DOT)SBML_DOT__peg_._476 | -
D-glucose 1-epimerase | D-Glucose <-> beta-D-Glucose | cytosol | 5.1.3.3 | 1613__SBML_DOT)SBML_DOT__peg_._1932 | -

Subsystem: Glycolysis / Gluconeogenesis